One subsystem of C_acetobutylicum (DriesClose/Validation-PaRMMoSaHN), a genome-scale metabolic model of an organism or community that the file does not name: 3 reactions and 7 genes.

1. 4-hydroxy-2-oxoglutarate glyoxylate-lyase (pyruvate-forming), EC 4.1.3.16, 4.1.2.1, 4.1.2.31
   4-Hydroxy-2-oxoglutarate <=> Pyruvate + Glyoxalate  (cytosol)
   Genes: BCPNCO_15195
   KEGG R00470; MetaNetX MNXR97219

2. D-4-Hydroxy-2-oxoglutarate glyoxylate-lyase, EC 4.1.2.55, 4.1.2.14
   (2R)-2-hydroxy-4-oxopentanedioate <=> Pyruvate + Glyoxalate  (cytosol)
   Genes: BCPNCO_13535

3. L-erythro-4-Hydroxyglutamate:2-oxoglutarate aminotransferase, EC 2.6.1.1
   2-Oxoglutarate + (2S,4R)-2-amino-4-hydroxypentanedioate <=> L-Glutamate + (2R)-2-hydroxy-4-oxopentanedioate  (cytosol)
   Genes: BCPNCO_02110 or BCPNCO_05295 or BCPNCO_08855 or BCPNCO_09390 or BCPNCO_12185

Subsystem: trans-4-hydroxy-L-proline degradation I